2-Oxocarboxylic acid metabolism - Wolbachia endosymbiont of Folsomia candida
KEGG pathway weo01210
Organism: Wolbachia endosymbiont of Folsomia candida (Prokaryotes > Bacteria > Alphaproteobacteria > Wolbachia)
Projected from a reference pathway through KEGG orthologs, so not all of it need apply to this organism.
Class: Pathway map

[Citrate cycle, first carbon oxidation, oxaloacetate => 2-oxoglutarate (module M00010, complete in this genome)]
1. Oxaloacetate + Acetyl-CoA => Citrate. Citrate + CoA <=> Acetyl-CoA + H2O + Oxaloacetate (R00351, EC 2.3.3.1). Catalysed by citrate synthase: gltA (ASM33_04120).
2. Citrate => Isocitrate. Citrate <=> cis-Aconitate + H2O (R01325, EC 4.2.1.3). Catalysed by aconitate hydratase: acnA (ASM33_00245). Then: Isocitrate <=> cis-Aconitate + H2O (R01900, EC 4.2.1.3). Catalysed by aconitate hydratase: acnA. Alternatively: Citrate <=> Isocitrate (R01324, EC 4.2.1.3). Catalysed by aconitate hydratase: acnA.
3. Isocitrate => 2-Oxoglutarate. Isocitrate + NADP+ <=> Oxalosuccinate + NADPH + H+ (R01899, EC 1.1.1.42). Catalysed by isocitrate dehydrogenase: ASM33_05755. Then: Oxalosuccinate <=> 2-Oxoglutarate + CO2 (R00268, EC 1.1.1.42). Catalysed by isocitrate dehydrogenase: ASM33_05755. Alternatively: Isocitrate + NADP+ <=> 2-Oxoglutarate + CO2 + NADPH + H+ (R00267, EC 1.1.1.42). Catalysed by isocitrate dehydrogenase: ASM33_05755.

[Further reactions]
  N-Acetyl-L-glutamate => N-Acetyl-L-glutamate 5-phosphate. ATP + N-Acetyl-L-glutamate <=> ADP + N-Acetyl-L-glutamate 5-phosphate (R02649, EC 2.7.2.8). Catalysed by acetylglutamate kinase: argB (ASM33_06025).
  N-Acetyl-L-glutamate 5-semialdehyde => N-Acetylornithine. N-Acetylornithine + 2-Oxoglutarate <=> N-Acetyl-L-glutamate 5-semialdehyde + L-Glutamate (R02283, EC 2.6.1.11). Catalysed by acetylornithine/N-succinyldiaminopimelate aminotransferase: argD (ASM33_02365), ASM33_06675.
  L-Aspartate => 4-Phospho-L-aspartate. ATP + L-Aspartate <=> ADP + 4-Phospho-L-aspartate (R00480, EC 2.7.2.4). Catalysed by aspartate kinase: ASM33_06745.
  4-Phospho-L-aspartate => L-Aspartate 4-semialdehyde. L-Aspartate 4-semialdehyde + Orthophosphate + NADP+ <=> 4-Phospho-L-aspartate + NADPH + H+ (R02291, EC 1.2.1.11). Catalysed by aspartate-semialdehyde dehydrogenase: ASM33_04235.
  Links 2-Oxoglutarate + L-Phenylalanine and L-Glutamate + Phenylpyruvate. L-Phenylalanine + 2-Oxoglutarate <=> Phenylpyruvate + L-Glutamate (R00694, EC 2.6.1.1). Catalysed by aspartate aminotransferase: ASM33_03065.
  Links 2-Oxoglutarate + L-Tyrosine and L-Glutamate + 3-(4-Hydroxyphenyl)pyruvate. L-Tyrosine + 2-Oxoglutarate <=> 3-(4-Hydroxyphenyl)pyruvate + L-Glutamate (R00734, EC 2.6.1.1). Catalysed by aspartate aminotransferase: ASM33_03065.
  2-Oxoglutarate => Succinyl-CoA. 2-Oxoglutarate + CoA + NAD+ <=> Succinyl-CoA + CO2 + NADH + H+ (R08549, EC 1.2.1.105). Catalysed by 2-oxoglutarate dehydrogenase E1 component: sucA (ASM33_08040); dihydrolipoyl dehydrogenase: lpdA (ASM33_01470), lpdA (ASM33_06560); 2-oxoglutarate dehydrogenase E2 component (dihydrolipoamide succinyltransferase): ASM33_06355.
  2-Oxoadipate => Glutaryl-CoA. 2-Oxoadipate + CoA + NAD+ <=> Glutaryl-CoA + CO2 + NADH + H+ (R01933, EC 1.2.1.-). Catalysed by dihydrolipoyl dehydrogenase: lpdA; 2-oxoglutarate dehydrogenase E2 component (dihydrolipoamide succinyltransferase): ASM33_06355.
  Pyruvate => Acetyl-CoA. Pyruvate + CoA + NAD+ <=> Acetyl-CoA + CO2 + NADH + H+ (R00209, EC 1.2.1.104). Catalysed by pyruvate dehydrogenase E1 component subunit alpha: pdhA (ASM33_06580); pyruvate dehydrogenase E1 component subunit beta: ASM33_06380; dihydrolipoyl dehydrogenase: lpdA; pyruvate dehydrogenase E2 component (dihydrolipoyllysine-residue acetyltransferase): ASM33_03860.
  3-Methyl-2-oxobutanoic acid => 2-Methylpropanoyl-CoA. 3-Methyl-2-oxobutanoic acid + CoA + NAD+ <=> 2-Methylpropanoyl-CoA + CO2 + NADH + H+ (R01210, EC 1.2.1.25). Catalysed by dihydrolipoyl dehydrogenase: lpdA.
  (S)-3-Methyl-2-oxopentanoic acid => (S)-2-Methylbutanoyl-CoA. (S)-3-Methyl-2-oxopentanoic acid + CoA + NAD+ <=> (S)-2-Methylbutanoyl-CoA + CO2 + NADH + H+ (R03171, EC 1.2.1.25). Catalysed by dihydrolipoyl dehydrogenase: lpdA.
  Oxaloacetate <=> L-Aspartate. L-Aspartate + 2-Oxoglutarate <=> Oxaloacetate + L-Glutamate (R00355, EC 2.6.1.1). Catalysed by aspartate aminotransferase: ASM33_03065.
  4-Methyl-2-oxopentanoate => 3-Methylbutanoyl-CoA. 4-Methyl-2-oxopentanoate + CoA + NAD+ <=> 3-Methylbutanoyl-CoA + CO2 + NADH + H+ (R01651, EC 1.2.1.25). Catalysed by dihydrolipoyl dehydrogenase: lpdA.

[Modules complete in this genome]
  Citrate cycle, first carbon oxidation, oxaloacetate => 2-oxoglutarate (M00010)
  Citrate cycle, second carbon oxidation, 2-oxoglutarate => oxaloacetate (M00011)
  Pyruvate oxidation, pyruvate => acetyl-CoA (M00307)
